One subsystem of allOutput (diCenzo-GC/S_meliloti_pSymA_swapping), a genome-scale metabolic model of an organism or community that the file does not name: 3 reactions and 4 genes.
The model file names no subsystems; reactions are grouped by the subsystem or pathway that their identifiers have in BiGG, VMH, KEGG or MetaCyc, so a group may be only a fragment of its pathway.

reaction | equation | compartment | EC | gene rule | PMID
(S)-3-Hydroxy-3-methylglutaryl-CoA acetoacetate-lyase | HMG-CoA ⇌ Acetyl-CoA + Acetoacetate | cytosol | 4.1.3.4 | Annotation_Ak83.CDS.10476 | -
3 Hydroxybutanoate NAD oxidoreductase | NAD + (R)-3-Hydroxybutanoate ⇌ NADH + H+ + Acetoacetate | cytosol | 1.1.1.30 | Annotation_Ak83.CDS.10061 | -
Succinyl-CoA:3-oxo-acid CoA-transferase | Succinyl-CoA + Acetoacetate ⇌ Succinate + Acetoacetyl-CoA | cytosol | 2.8.3.5 | Annotation_Ak83.CDS.7682 or Annotation_Ak83.CDS.7681 | -

Subsystem: Synthesis and degradation of ketone bodies